Mada85 (Talon-Jost/SynCom): ethanolamine utilization
Organism: an organism or community that the file does not name
17 reactions and 4 genes.

1. Ethanol:NAD+ oxidoreductase (rxn00543_c0), EC 1.1.1.1
   NAD + Ethanol <-> H+ + NADH + Acetaldehyde  (cytosol)
   Genes: gnl_DSMZ_unitig_0_quiver_consensus_2972140_2971001

2. Glycerol:NAD+ oxidoreductase (rxn00763_c0), EC 1.1.1.21, 1.1.1.139
   NAD + Glycerol <-> H+ + NADH + D-Glyceraldehyde  (cytosol)
   Genes: gnl_DSMZ_unitig_0_quiver_consensus_2972140_2971001 or gnl_DSMZ_unitig_0_quiver_consensus_3103275_3102448 or gnl_DSMZ_unitig_0_quiver_consensus_3231170_3232030

3. Retinol:NAD+ oxidoreductase (rxn01530_c0), EC 1.1.1.1
   NAD + Retinol <-> H+ + NADH + Retinal  (cytosol)
   Genes: gnl_DSMZ_unitig_0_quiver_consensus_2972140_2971001

4. Propane-1,3-diol:NAD+ 1-oxidoreductase (rxn01710_c0), EC 1.1.1.202
   H+ + NADH + Propanal <-> NAD + Optal  (cytosol)
   Genes: gnl_DSMZ_unitig_0_quiver_consensus_2963913_2965154 or gnl_DSMZ_unitig_0_quiver_consensus_2972140_2971001

5. Phenylethylalcohol:NAD+ oxidoreductase (rxn01902_c0), EC 1.1.1.1
   NAD + 2-phenylethanol <-> H+ + NADH + alpha-Tolualdehyde  (cytosol)
   Genes: gnl_DSMZ_unitig_0_quiver_consensus_2972140_2971001

6. 4-Hydroxyphenylethanol:NAD+ oxidoreductase (rxn02996_c0), EC 1.1.1.1
   NAD + Tyrosol <-> H+ + NADH + 4-Hydroxyphenylacetaldehyde  (cytosol)
   Genes: gnl_DSMZ_unitig_0_quiver_consensus_2972140_2971001

7. rxn03282 (rxn03282_c0), EC 1.1.1.1
   NAD + 5beta-Cholestane-3alpha,7alpha,26-triol <-> H+ + NADH + 3alpha,7alpha-Dihydroxy-5beta-cholestan-26-al  (cytosol)
   Genes: gnl_DSMZ_unitig_0_quiver_consensus_2972140_2971001

8. 3,4-Dihydroxyphenylethyleneglycol:NAD+ oxidoreductase (rxn03333_c0), EC 1.1.1.1
   NAD + 3,4-Dihydroxyphenylethyleneglycol <-> H+ + NADH + 3,4-Dihydroxymandelaldehyde  (cytosol)
   Genes: gnl_DSMZ_unitig_0_quiver_consensus_2972140_2971001

9. 3-Methylbutanol:NAD(P) oxidoreductase (rxn03955_c0), EC 1.1.1.1
   NAD + Isoamyl alcohol <-> H+ + NADH + 3-Methylbutanal  (cytosol)
   Genes: gnl_DSMZ_unitig_0_quiver_consensus_2972140_2971001

10. 1-hydroxymethylnaphthalene:NAD+ oxidoreductase (rxn04726_c0), EC 1.1.1.1
   NAD + 1-Naphthalenemethanol <-> H+ + NADH + 1-Naphthaldehyde  (cytosol)
   Genes: gnl_DSMZ_unitig_0_quiver_consensus_2972140_2971001

11. (2-naphthyl)methanol:NAD+ oxidoreductase (rxn04736_c0), EC 1.1.1.1
   NAD + (2-Naphthyl)methanol <-> H+ + NADH + 2-Naphthaldehyde  (cytosol)
   Genes: gnl_DSMZ_unitig_0_quiver_consensus_2972140_2971001

12. Trichloroethanol:NAD+ oxidoreductase (rxn04908_c0), EC 1.1.1.1
   H+ + NADH + Chloral hydrate -> H2O + NAD + Trichloroethanol  (cytosol)
   Genes: gnl_DSMZ_unitig_0_quiver_consensus_2972140_2971001

13. alcophosphamide:NAD+ oxidoreductase (rxn11809_c0), EC 1.1.1.1
   H+ + NADH + Aldophosphamide <-> NAD + Alcophosphamide  (cytosol)
   Genes: gnl_DSMZ_unitig_0_quiver_consensus_2972140_2971001

14. 2-phenyl-1,3-propanediol monocarbamate:NAD+ oxidoreductase (rxn11834_c0), EC 1.1.1.1
   NAD + 2-Phenyl-1,3-propanediol monocarbamate <-> H+ + NADH + 3-Carbamoyl-2-phenylpropionaldehyde  (cytosol)
   Genes: gnl_DSMZ_unitig_0_quiver_consensus_2972140_2971001

15. 4-hydroxy-5-phenyltetrahydro-1,3-oxazin-2-one:NAD+ oxidoreductase (rxn11838_c0), EC 1.1.1.1
   NAD + 4-Hydroxy-5-phenyltetrahydro-1,3-oxazin-2-one <-> H+ + NADH + 5-Phenyl-1,3-oxazinane-2,4-dione  (cytosol)
   Genes: gnl_DSMZ_unitig_0_quiver_consensus_2972140_2971001

16. trans-3-Chloro-2-propene-1-ol:NAD+ oxidoreductase (rxn14054_c0), EC 1.1.1.1
   NAD + trans-3-Chloro-2-propene-1-ol <-> H+ + NADH + 3-Chloroallyl aldehyde  (cytosol)
   Genes: gnl_DSMZ_unitig_0_quiver_consensus_2972140_2971001

17. cis-3-Chloro-2-propene-1-ol:NAD+ oxidoreductase (rxn14089_c0), EC 1.1.1.1
   NAD + cis-3-Chloro-2-propene-1-ol <-> H+ + NADH + cis-3-Chloroallyl aldehyde  (cytosol)
   Genes: gnl_DSMZ_unitig_0_quiver_consensus_2972140_2971001

Genes: gnl_DSMZ_unitig_0_quiver_consensus_2972140_2971001, gnl_DSMZ_unitig_0_quiver_consensus_3103275_3102448, gnl_DSMZ_unitig_0_quiver_consensus_3231170_3232030, gnl_DSMZ_unitig_0_quiver_consensus_2963913_2965154